Lipopolysaccharide biosynthesis in an organism or community that the file does not name
Subsystem of 1496.5993.PATRIC.KEGGprot.bhi (csbl/cdifficile_diet_interactions), a genome-scale metabolic model of an organism or community that the file does not name. It holds 4 reactions and 4 genes.
The model file names no subsystems; reactions are grouped by the subsystem or pathway that their identifiers have in BiGG, VMH, KEGG or MetaCyc, so a group may be only a fragment of its pathway.
Gene identifiers with a prefix, such as bacc:BRDCF_p905, appear to be sequence matches in KEGG and can belong to other species.

1. Udp-2,3-Bis(3-Hydroxytetradecanoyl)Glucosamine:2,3-Bis-(3-Hydroxytetradecanoyl)-Alpha-D-Glucosaminyl-1-Phosphate 2,3-Bis(3-Hydroxytetradecanoyl)-Glucosaminyltransferase (rxn03159_c), EC 2.4.1.182
   UDP-2,3-bis(3-hydroxytetradecanoyl)glucosamine + Lipid X ⇌ Lipid A disaccharide + UDP  (cytosol)
   Genes: bacc:BRDCF_p905

2. Endotoxin Synthesis (myristoyl transferase) (rxn06848_c), EC 2.3.1.-
   kdo2-lipid a + ACP ⇌ Lauroyl-KDO2-lipid IV(A) + Myristoyl-ACP  (cytosol)
   Genes: btrh:F543_17070

3. 3-Deoxy-Manno-Octulosonate-8-Phosphatase (rxn32076_c), EC 3.1.3.45
   3-Deoxy-D-manno-octulosonate8-phosphate + H2O → KDO + Phosphate  (cytosol)
   Genes: era:ERE_05920

4. CTP:3-deoxy-D-manno-octulosonate cytidylyltransferase (rxn02405_c), EC 2.7.7.38
   CTP + KDO → CMP-KDO + PPi + H+  (cytosol)
   Genes: cmed:FE773_05215

Genes: bacc:BRDCF_p905, btrh:F543_17070, era:ERE_05920, cmed:FE773_05215